Pathway: Pantothenate and CoA biosynthesis - Burkholderia sp. JP2-270
KEGG pathway burk00770
Organism: Burkholderia sp. JP2-270 (Prokaryotes > Bacteria > Betaproteobacteria > Burkholderia)
Genes are placed on KEGG's reference pathway by orthology. The organism may not use every step.
Class: Metabolism > Metabolism of cofactors and vitamins

[Pantothenate biosynthesis, valine/L-aspartate => pantothenate (module M00119, complete in this genome)]
(1) L-Valine <=> 3-Methyl-2-oxobutanoic acid. L-Valine + 2-Oxoglutarate <=> 3-Methyl-2-oxobutanoic acid + L-Glutamate (R01214, EC 2.6.1.42). Catalysed by branched-chain amino acid aminotransferase: DM992_06815.
(2) 3-Methyl-2-oxobutanoic acid => 2-Dehydropantoate. 5,10-Methylenetetrahydrofolate + 3-Methyl-2-oxobutanoic acid + H2O <=> Tetrahydrofolate + 2-Dehydropantoate (R01226, EC 2.1.2.11). Catalysed by 3-methyl-2-oxobutanoate hydroxymethyltransferase: panB (DM992_27940), panB (DM992_00225).
(3) 2-Dehydropantoate <=> (R)-Pantoate. (R)-Pantoate + NADP+ <=> 2-Dehydropantoate + NADPH + H+ (R02472, EC 1.1.1.169). Catalysed by 2-dehydropantoate 2-reductase: DM992_10880, DM992_21620, DM992_30890.
(4) New starting compound: L-Aspartate => beta-Alanine. L-Aspartate <=> beta-Alanine + CO2 (R00489, EC 4.1.1.11). Catalysed by aspartate 1-decarboxylase: DM992_07900.
(5) (R)-Pantoate + beta-Alanine => Pantothenate. ATP + (R)-Pantoate + beta-Alanine <=> AMP + Diphosphate + Pantothenate (R02473, EC 6.3.2.1). Catalysed by pantoate--beta-alanine ligase: DM992_07905.

[Coenzyme A biosynthesis, pantothenate => CoA (module M00120, complete in this genome)]
(1) Pantothenate => D-4'-Phosphopantothenate. ATP + Pantothenate <=> ADP + D-4'-Phosphopantothenate (R03018, EC 2.7.1.33). Catalysed by type III pantothenate kinase: DM992_05320.
(2) D-4'-Phosphopantothenate => (R)-4'-Phosphopantothenoyl-L-cysteine. CTP + D-4'-Phosphopantothenate + L-Cysteine <=> CMP + Diphosphate + (R)-4'-Phosphopantothenoyl-L-cysteine (R04231, EC 6.3.2.5). Catalysed by phosphopantothenoylcysteine decarboxylase / phosphopantothenate---cysteine ligase: coaBC (DM992_07530).
(3) (R)-4'-Phosphopantothenoyl-L-cysteine => Pantetheine 4'-phosphate. (R)-4'-Phosphopantothenoyl-L-cysteine <=> Pantetheine 4'-phosphate + CO2 (R03269, EC 4.1.1.36). Catalysed by phosphopantothenoylcysteine decarboxylase / phosphopantothenate---cysteine ligase: coaBC.
(4) Pantetheine 4'-phosphate <=> Dephospho-CoA. ATP + Pantetheine 4'-phosphate <=> Diphosphate + Dephospho-CoA (R03035, EC 2.7.7.3). Catalysed by pantetheine-phosphate adenylyltransferase: DM992_05845.
(5) Dephospho-CoA => CoA. ATP + Dephospho-CoA <=> ADP + CoA (R00130, EC 2.7.1.24). Catalysed by dephospho-CoA kinase: DM992_01150.

[Pyrimidine degradation, uracil => beta-alanine, thymine => 3-aminoisobutanoate (module M00046, complete in this genome)]
(1) Uracil <=> 5,6-Dihydrouracil. 5,6-Dihydrouracil + NAD+ <=> Uracil + NADH + H+ (R00977, EC 1.3.1.1). Catalysed by dihydropyrimidine dehydrogenase (NAD+) subunit PreT: DM992_35405; dihydropyrimidine dehydrogenase (NAD+) subunit PreA: DM992_35410.
(2) 5,6-Dihydrouracil => 3-Ureidopropionate. 5,6-Dihydrouracil + H2O <=> 3-Ureidopropionate (R02269, EC 3.5.2.2). Catalysed by dihydropyrimidinase: hydA (DM992_35420).
(3) 3-Ureidopropionate => beta-Alanine. 3-Ureidopropionate + H2O <=> beta-Alanine + CO2 + Ammonia (R00905, EC 3.5.1.6). Catalysed by beta-ureidopropionase / N-carbamoyl-L-amino-acid hydrolase: DM992_19810, DM992_34785, DM992_35400, DM992_15330.
(4) New starting compound: Thymine => (R)-5,6-Dihydrothymine. (R)-5,6-Dihydrothymine + NAD+ <=> Thymine + NADH + H+ (R11026, EC 1.3.1.1). Catalysed by dihydropyrimidine dehydrogenase (NAD+) subunit PreT: DM992_35405; dihydropyrimidine dehydrogenase (NAD+) subunit PreA: DM992_35410.
(5) (R)-5,6-Dihydrothymine => (R)-3-Ureidoisobutyrate. (R)-5,6-Dihydrothymine + H2O <=> (R)-3-Ureidoisobutyrate (R03055, EC 3.5.2.2). Catalysed by dihydropyrimidinase: hydA.
(6) (R)-3-Ureidoisobutyrate => (R)-3-Amino-2-methylpropanoate. (R)-3-Ureidoisobutyrate + H2O <=> (R)-3-Amino-2-methylpropanoate + CO2 + Ammonia (R04666, EC 3.5.1.6). Catalysed by beta-ureidopropionase / N-carbamoyl-L-amino-acid hydrolase: DM992_19810, DM992_34785, DM992_35400, DM992_15330.

[Further reactions]
- 3-Aminopropanal => beta-Alanine. 3-Aminopropanal + NAD+ + H2O <=> beta-Alanine + NADH + H+ (R00904, EC 1.2.1.3). Catalysed by aldehyde dehydrogenase (NAD+): DM992_08030, DM992_11930, DM992_33150, DM992_34100, DM992_34820.
- CoA + Apo-[acyl-carrier protein] => Acyl-carrier protein + Adenosine 3',5'-bisphosphate. CoA + Apo-[acyl-carrier protein] <=> Adenosine 3',5'-bisphosphate + Acyl-carrier protein (R01625, EC 2.7.8.7, 2.7.8.-). Catalysed by holo-[acyl-carrier protein] synthase: DM992_15905; 4'-phosphopantetheinyl transferase: DM992_09315, DM992_33065.
- Pyruvate => (S)-2-Acetolactate. (S)-2-Acetolactate + CO2 <=> 2 Pyruvate (R00226, EC 2.2.1.6). Catalysed by acetolactate synthase I/II/III large subunit: DM992_08725, DM992_29710, DM992_31205, DM992_34350, DM992_03210; acetolactate synthase I/III small subunit: DM992_08730.
- (S)-2-Acetolactate => (R)-2,3-Dihydroxy-3-methylbutanoate. (R)-2,3-Dihydroxy-3-methylbutanoate + NADP+ <=> (S)-2-Acetolactate + NADPH + H+ (R04439, EC 1.1.1.86). Catalysed by ketol-acid reductoisomerase: DM992_08735.
- (R)-2,3-Dihydroxy-3-methylbutanoate => 3-Methyl-2-oxobutanoic acid. (R)-2,3-Dihydroxy-3-methylbutanoate <=> 3-Methyl-2-oxobutanoic acid + H2O (R04441, EC 4.2.1.9). Catalysed by dihydroxy-acid dehydratase: ilvD (DM992_07795), DM992_19555.
- Pantetheine => Pantetheine 4'-phosphate. ATP + Pantetheine <=> ADP + Pantetheine 4'-phosphate (R02971, EC 2.7.1.33). Catalysed by type III pantothenate kinase: DM992_05320.
- N-((R)-Pantothenoyl)-L-cysteine => (R)-4'-Phosphopantothenoyl-L-cysteine. ATP + N-((R)-Pantothenoyl)-L-cysteine <=> ADP + (R)-4'-Phosphopantothenoyl-L-cysteine (R04391, EC 2.7.1.33). Catalysed by type III pantothenate kinase: DM992_05320.

[Modules complete in this genome]
- Valine/isoleucine biosynthesis, pyruvate => valine / 2-oxobutanoate => isoleucine (M00019)
- Pyrimidine degradation, uracil => beta-alanine, thymine => 3-aminoisobutanoate (M00046)
- Pantothenate biosynthesis, valine/L-aspartate => pantothenate (M00119)
- Coenzyme A biosynthesis, pantothenate => CoA (M00120)
